One subsystem of Path2Models BMID000000140225, a genome-scale metabolic model of Xanthomonas axonopodis pv. citrumelo F1: 2 reactions and 1 gene.
The model assigns no subsystems; reactions are grouped by the KEGG pathway of their KEGG reaction, so a group may be only a fragment of its pathway. Arrows are two-way because the pipeline did not curate directions.

- H(+) + UDP + beta-D-GalNAc-(1->4)-[alpha-Neu5Ac-(2->3)]-beta-D-Gal-(1->4)-beta-D-Glc-(1<->1')-Cer <=> UDP-N-acetyl-alpha-D-galactosamine + alpha-N-acetylneuraminyl-(2->3)-alpha-D-galactosyl-(1->4)-beta-D-glucosyl-(1<->1)-ceramide in the intracellular. (N-Acetylneuraminyl)-galactosylglucosylceramide N-acetylgalactosaminyltransferase (EC 2.4.1.165, 2.4.1.92), encoded by XACM_2995.
- H2O + beta-D-GalNAc-(1->4)-[alpha-Neu5Ac-(2->3)]-beta-D-Gal-(1->4)-beta-D-Glc-(1<->1')-Cer <=> N-acetyl-D-galactosamine + alpha-N-acetylneuraminyl-(2->3)-alpha-D-galactosyl-(1->4)-beta-D-glucosyl-(1<->1)-ceramide in the intracellular. N-Acetyl-D-galactosaminyl-(N-acetylneuraminyl)-D-galactosyl-D- glucosylceramide N-acetylhexosaminohydrolase (EC 3.2.1.52), encoded by XACM_2995.

Subsystem: Glycosphingolipid biosynthesis - ganglio series